Nicotinate and nicotinamide metabolism in Pseudomonas aeruginosa (strain PA7)
Subsystem of Path2Models BMID000000141162, a genome-scale metabolic model of Pseudomonas aeruginosa (strain PA7). It holds 27 reactions and 35 genes.
The model assigns no subsystems; reactions are grouped by the KEGG pathway of their KEGG reaction, so a group may be only a fragment of its pathway. Arrows are two-way because the pipeline did not curate directions.

- H(+) + hydrogen peroxide + Iminoaspartate <=> dioxygen + L-aspartate(1-) in the intracellular. L-aspartate:oxygen oxidoreductase (EC 1.4.3.16), encoded by PSPA7_4759 or MetaCyc_GHMY_4757_MONOMER.
- H(+) + H(+) + Iminoaspartate + NADPH <=> L-aspartate(1-) + NADP(+) in the intracellular. L-aspartate:NADP+ oxidoreductase (deaminating) (EC 1.4.1.21), encoded by PSPA7_4759.
- H(+) + H(+) + NADH(2-) + Iminoaspartate <=> L-aspartate(1-) + NAD(+) in the intracellular. L-aspartate:NAD+ oxidoreductase (deaminating) (EC 1.4.1.21), encoded by PSPA7_4759.
- H(+) + diphosphate(3-) + AMP + NAD(+) <=> NH4(+) + ATP + deamido-NAD(2-) in the intracellular. deamido-NAD+:ammonia ligase (AMP-forming) (EC 6.3.1.5, 6.3.5.1), encoded by PSPA7_5646 or MetaCyc_GHMY_5645_MONOMER.
- H2O + deamido-NAD(2-) <=> 2 H(+) + AMP + nicotinate beta-D-ribonucleotide in the intracellular. Deamino-NAD+ nucleotidohydrolase (EC 3.6.1.22, 3.6.1.9), encoded by PSPA7_3472.
- 2 H(+) + 5-phosphoribosyl diphosphate + quinolinate(2-) <=> diphosphate(3-) + CO(2) + nicotinate beta-D-ribonucleotide in the intracellular. Nicotinate-nucleotide:pyrophosphate phosphoribosyltransferase (carboxylating) (EC 2.4.2.19), encoded by PSPA7_5142 or MetaCyc_GHMY_5141_MONOMER.
- nicotinate beta-D-ribonucleotide + H2O <=> beta-D-ribosylnicotinate + phosphate in the intracellular. Nicotinate D-ribonucleotide phosphohydrolase (EC 3.1.3.5), encoded by PSPA7_1514.
- H(+) + nicotinate beta-D-ribonucleotide + ATP <=> diphosphate(3-) + deamido-NAD(2-) in the intracellular. ATP:nicotinamide-nucleotide adenylyltransferase (EC 2.7.7.1, 2.7.7.18), encoded by PSPA7_1103 or MetaCyc_GHMY_1103_MONOMER.
- H2O + ATP + deamido-NAD(2-) + L-glutamine zwitterion <=> H(+) + diphosphate(3-) + AMP + NAD(+) + L-glutamate in the intracellular. Deamido-NAD+:L-glutamine amido-ligase (AMP-forming) (EC 6.3.1.5, 6.3.5.1), encoded by PSPA7_5646 or MetaCyc_GHMY_5645_MONOMER.
- H2O + NAD(+) <=> 2 H(+) + AMP + beta-nicotinamide D-ribonucleotide in the intracellular. NAD+ phosphohydrolase (EC 3.6.1.22, 3.6.1.9, 6.5.1.2), encoded by PSPA7_3472 or MetaCyc_GHMY_3473_MONOMER.
- H(+) + ATP + beta-nicotinamide D-ribonucleotide <=> diphosphate(3-) + NAD(+) in the intracellular. ATP:nicotinamide-nucleotide adenylyltransferase (EC 2.7.7.1, 2.7.7.18), encoded by PSPA7_1103.
- H(+) + NADP(+) + ADP <=> ATP + NAD(+) in the intracellular. ATP:NAD+ 2'-phosphotransferase (EC 2.7.1.23), encoded by PSPA7_2050 or PSPA7_0275 or PSPA7_0276 or PSPA7_0277 or PSPA7_2169 or MetaCyc_GHMY_2050_MONOMER or MetaCyc_GHMY_3756_MONOMER.
- NADPH + NAD(+) <=> NADH(2-) + NADP(+) in the intracellular. NADPH:NAD+ oxidoreductase (EC 1.6.1.1, 1.6.1.2), encoded by PSPA7_2169 or PSPA7_0275 or PSPA7_0276 or PSPA7_0277 or PSPA7_2050 or MetaCyc_GHMY_277_MONOMER or MetaCyc_GHMY_2169_MONOMER or MetaCyc_GHMY_275_MONOMER or MetaCyc_GHMY_276_MONOMER.
- 2 H(+) + 2 NADH(2-) + dioxygen + 4-(6-hydroxypyridin-3-yl)-4-oxobutanoate <=> 4-oxobutanoate + H2O + 2 NAD(+) + pyridine-2,5-diol in the intracellular. 6-hydroxy-3-succinoylpyridine hydrolase (EC 1.14.13.163, 3.7.1.-), no gene assigned.
- H(+) + N-formylmaleamate <=> dioxygen + pyridine-2,5-diol in the intracellular. 2,5-dihydroxypyridine:oxygen 5,6-oxidoreductase (EC 1.13.11.9), no gene assigned.
- H2O + NAD(+) <=> H(+) + nicotinamide + ADP-D-ribose in the intracellular. NAD nucleosidase, mitochondrial (EC 3.2.2.5, 3.2.2.6, 3.5.1.-), no gene assigned.
- H2O + nicotinamide <=> NH4(+) + nicotinate in the intracellular. Nicotinamide amidohydrolase (EC 3.5.1.19), encoded by PSPA7_5644 or MetaCyc_GHMY_285_MONOMER or MetaCyc_GHMY_927_MONOMER or MetaCyc_GHMY_4804_MONOMER or MetaCyc_GHMY_4911_MONOMER.
- H(+) + nicotinate + 5-phosphoribosyl diphosphate <=> diphosphate(3-) + nicotinate beta-D-ribonucleotide in the intracellular. Nicotinate D-ribonucleotide:diphosphate phosphoribosyltransferase (EC 2.4.2.11), encoded by PSPA7_4945 or PSPA7_5645 or MetaCyc_GHMY_4944_MONOMER or MetaCyc_GHMY_5644_MONOMER.
- H2O + beta-nicotinamide D-ribonucleotide <=> NH4(+) + nicotinate beta-D-ribonucleotide in the intracellular. Nicotinamide-D-ribonucleotide amidohydrolase (EC 3.5.1.42), encoded by MetaCyc_GHMY_1522_MONOMER.
- H2O + maleamate <=> maleate(2-) + NH4(+) in the intracellular. maleamate amidohydrolase (EC 3.5.1.107), no gene assigned.
- fumarate(2-) <=> maleate(2-) in the intracellular. Maleate cis-trans-isomerase (EC 5.2.1.1), no gene assigned.
- H(+) + nicotinamide + beta-D-ribose <=> beta-nicotinamide D-riboside + H2O in the intracellular. N-ribosylnicotinamide ribohydrolase (EC 3.2.2.1, 3.2.2.3), encoded by PSPA7_0220.
- H2O + beta-nicotinamide D-ribonucleotide <=> beta-nicotinamide D-riboside + phosphate in the intracellular. Nicotinamide ribonucleotide phosphohydrolase (EC 3.1.3.5), encoded by PSPA7_1514.
- H2O + beta-nicotinamide D-ribonucleotide <=> H(+) + nicotinamide + D-ribose 5-phosphate in the intracellular. Nicotinamide D-ribonucleotide phosphoribohydrolase (EC 3.2.2.14), no gene assigned.
- H2O + NADP(+) <=> NAD(+) + phosphate in the intracellular. NADP+ 2'-phosphohydrolase (EC 3.1.3.-), no gene assigned.
- Iminoaspartate + glycerone phosphate <=> 2 H2O + quinolinate(2-) + phosphate in the intracellular. glycerone phosphate:iminosuccinate alkyltransferase (cyclizing) (EC 2.5.1.72), encoded by PSPA7_4393 or MetaCyc_GHMY_4393_MONOMER.
- H2O + N-formylmaleamate <=> H(+) + formate + maleamate in the intracellular. N-formylmaleamic acid amidohydrolase (EC 3.5.1.106), no gene assigned.